29385.324 (emmamglass/PATHGENN): Glycerophospholipid metabolism
Organism: Staphylococcus saprophyticus
12 reactions and 16 genes.
The model file names no subsystems; reactions are grouped by the subsystem or pathway that their identifiers have in BiGG, VMH, KEGG or MetaCyc, so a group may be only a fragment of its pathway.
Identifiers like ssp:SSP1507 are KEGG genes, often of other species, which seem to stand in for this genome's matching genes.

reaction | equation | compartment | EC | gene rule | PMID
rxn06043_c: CTP:phosphatidate cytidyltransferase | CTP + 1,2-diacyl-sn-glycerol 3-phosphate ⇌ CDP-diacylglycerol + PPi | cytosol | 2.7.7.41 | ssp:SSP1507 | -
rxn06045_c: CDPdiacylglycerol:sn-glycerol-3-phosphate 3-phosphatidyltransferase | Glycerol-3-phosphate + CDP-diacylglycerol ⇌ Phosphatidylglycerophosphate + CMP + H+ | cytosol | 2.7.8.5 | ssp:SSP1482 | -
rxn06080_c: Phosphatidylglycerophosphate phosphohydrolase | H2O + Phosphatidylglycerophosphate ⇌ Phosphate + Phosphatidylglycerol | cytosol | 3.1.3.27 | pit:PIN17_A0288 | -
rxn07267_c: cardiolipin synthase | 2 Phosphatidylglycerol ⇌ Glycerol + Cardiolipin | cytosol | 2.7.8.- | ssp:SSP0795 or ssp:SSP0185 | -
rxn29959_c: Glycerophosphodiester phosphodiesterase (Glycerophosphoethanolamine) | Glycerophosphoethanolamine + H2O → Glycerol-3-phosphate + Aminoethanol + H+ | cytosol | 3.1.4.2, 3.1.4.46 | ssp:SSP1042 or ssp:SSP1816 or ssp:SSP0170 or ssp:SSP1667 or bcf:bcf_13095 | -
rxn00621_c: CTP:sn-glycerol-3-phosphate cytidylyltransferase | CTP + Glycerol-3-phosphate ⇌ CDPglycerol + PPi | cytosol | 2.7.7.39 | ssp:SSP2078 | -
rxn11998_c: Geranylgeranyl Diphosphate:Sn-Glyceryl Phosphate Geranylgeranyltransferase | Glycerol-3-phosphate + Geranylgeranyl diphosphate → sn-3-O-(Geranylgeranyl)glycerol 1-phosphate + PPi + H+ | cytosol | 2.5.1.41 | mpd:MCP_2780 | -
rxn28327_c: RXN-6841 | FAD + Glycerol-3-phosphate ⇌ Glycerone-phosphate + FADH2 | cytosol | 1.1.5.3, 1.1.99.5 | ssp:SSP1459 | -
rxn37873_c: 1.1.1.8-RXN | NAD + Glycerol-3-phosphate ⇌ NADH + H+ + Glycerone-phosphate | cytosol | 1.1.1.8, 1.1.1.94 | ssp:SSP1272 | -
rxn31786_c: Glycerol-3-Phosphate Dehydrogenase (Nad(P)+)-(Nadp) | NADP + Glycerol-3-phosphate ⇌ NADPH + H+ + Glycerone-phosphate | cytosol | 1.1.1.94 | ssp:SSP1272 | -
rxn33398_c: Sn-Glycero-3-Phosphocholine Glycerophosphohydrolase | Glycerophosphocholine + H2O → Choline + H+ + Glycerol-3-phosphate | cytosol | 3.1.4.2, 3.1.4.46 | ssp:SSP1042 or ssp:SSP1816 or ssp:SSP0170 or ssp:SSP1667 or bcf:bcf_13095 | -
rxn06090_c: Phsophatidyl-L-serine carboxy-lyase | ps_BS + H+ ⇌ Phosphatidylethanolamine + CO2 | cytosol | 4.1.1.65 | lst:LSS_02669 or tpar:AV541_04870 | -

Genes: ssp:SSP1507, ssp:SSP1042, ssp:SSP1816, ssp:SSP0170, ssp:SSP1667, bcf:bcf_13095, ssp:SSP0795, ssp:SSP0185, ssp:SSP2078, ssp:SSP1482, mpd:MCP_2780, ssp:SSP1459, ssp:SSP1272, lst:LSS_02669, tpar:AV541_04870, pit:PIN17_A0288